Methylglyoxal Metabolism in Clostridium acetobutylicum ATCC 824
Subsystem of Clostridium acetobutylicum ATCC 824 (jmcamza/biotech-strains-gems), a genome-scale metabolic model of Clostridium acetobutylicum ATCC 824. It holds 4 reactions and 6 genes.
The model file names no subsystems; reactions are grouped by the subsystem or pathway that their identifiers have in BiGG, VMH, KEGG or MetaCyc, so a group may be only a fragment of its pathway.

- H2O + (R)-S-Lactoylglutathione => Reduced glutathione + H+ + D-Lactate in the cytosol. Hydroxyacylglutathione hydrolase (EC 3.1.2.6), encoded by NP_348014.1 or NP_348889.1 or NP_349971.1.
- Dihydroxyacetone phosphate => Methylglyoxal + Phosphate in the cytosol. Methylglyoxal synthase (EC 4.2.3.3), encoded by NP_347316.1 or NP_348231.1 (can also be spontaneous).
- H+ + Methylglyoxal + NADPH => Acetol + NADP+ in the cytosol. Aldose reductase (methylglyoxal) (EC 1.1.1.-), no gene assigned.
- H+ + Methylglyoxal + NADPH => L-Lactaldehyde + NADP+ in the cytosol. L-Lactaldehyde:NADP+ 1-oxidoreductase (EC 1.2.1.49), encoded by NP_350089.1.

Genes: NP_348014.1, NP_348889.1, NP_349971.1, NP_350089.1, NP_347316.1, NP_348231.1